One subsystem of Gut microbiome atlas model msp_0127, a genome-scale metabolic model of Ruminococcus sp. CAG:353 & sp. 2789STDY5834938 (metagenomic species pangenome msp_0127): 16 reactions.
The model file names no subsystems; reactions are grouped by the subsystem or pathway that their identifiers have in BiGG, VMH, KEGG or MetaCyc, so a group may be only a fragment of its pathway.

- 2 NAD + CoA + Mevalonic acid <=> 2 NADH + 2 H+ + HMG-CoA in the cytosol. (R)-Mevalonate:NAD+ oxidoreductase (CoA-acetylating) (EC 1.1.1.88), no gene assigned.
- ATP + 5-phosphomevalonate <=> ADP + 5-diphosphomevalonate in the cytosol. ATP:(R)-5-phosphomevalonate phosphotransferase (EC 2.7.4.2), no gene assigned.
- ATP + 5-diphosphomevalonate => ADP + Phosphate + CO2 + Isopentenyldiphosphate in the cytosol. ATP:(R)-5-diphosphomevalonate carboxy-lyase (dehydrating) (EC 4.1.1.33), no gene assigned.
- Isopentenyldiphosphate <=> DMAPP in the cytosol. Isopentenyl-diphosphate delta3-delta2-isomerase (EC 5.3.3.2), no gene assigned.
- Isopentenyldiphosphate + DMAPP => PPi + Geranyldiphosphate in the cytosol. Dimethylallyl-diphosphate:isopentenyl-diphosphate (EC 2.5.1.1, 2.5.1.10, 2.5.1.29), no gene assigned.
- Isopentenyldiphosphate + Geranyldiphosphate => PPi + Farnesyldiphosphate in the cytosol. Geranyl-diphosphate:isopentenyl-diphosphate geranyltrans-transferase (EC 2.5.1.1, 2.5.1.10, 2.5.1.29), no gene assigned.
- Isopentenyldiphosphate + Farnesyldiphosphate => PPi + Geranylgeranyl diphosphate in the cytosol. trans,trans-Farnesyl-diphosphate:isopentenyl-diphosphate (EC 2.5.1.29), no gene assigned.
- 7 Isopentenyldiphosphate + Farnesyldiphosphate => 7 PPi + all trans Decaprenyl diphosphate in the cytosol. decaprenyl synthase (EC 2.5.1.91), no gene assigned.
- 7 Isopentenyldiphosphate + trans,trans,cis-Geranylgeranyl diphosphate => 7 PPi + Bactoprenyl diphosphate in the cytosol. di-trans,poly-cis-Decaprenyl-diphosphate:isopentenyl-diphosphate (EC 2.5.1.31), no gene assigned.
- CTP + 2-C-methyl-D-erythritol4-phosphate <=> PPi + 4--cytidine5-diphospho-2-C-methyl-D-erythritol in the cytosol. CTP: 2-C-Methyl-D-erythritol 4-phosphate cytidylyltransferase (EC 2.7.7.60), no gene assigned.
- ATP + 4--cytidine5-diphospho-2-C-methyl-D-erythritol <=> ADP + 2-phospho-4--cytidine5-diphospho-2-C-methyl-D-erythritol in the cytosol. ATP: 4-(Cytidine 5'-diphospho)-2-C-methyl-D-erythritol (EC 2.7.1.148), no gene assigned.
- CMP + 2-C-methyl-D-erythritol2-4-cyclodiphosphate => 2-phospho-4--cytidine5-diphospho-2-C-methyl-D-erythritol in the cytosol. 2-Phospho-4-(cytidine 5'-diphospho)-2-C-methyl-D-erythritol (EC 4.6.1.12), no gene assigned.
- NADP + 2-C-methyl-D-erythritol4-phosphate <=> NADPH + H+ + 1-deoxy-D-xylulose5-phosphate in the cytosol. 1-Deoxy-D-xylulose-5-phosphate isomeroreductase (EC 1.1.1.267), no gene assigned.
- 2-C-methyl-D-erythritol2-4-cyclodiphosphate + 2 Reducedferredoxin <=> H2O + 1-Hydroxy-2-methyl-2-butenyl 4-diphosphate + 2 Oxidizedferredoxin in the cytosol. (E)-4-hydroxy-3-methylbut-2-en-1-yl-diphosphate:oxidized ferredoxinoxidoreductase (hydrating) (EC 1.17.7.1), no gene assigned.
- NADPH + H+ + 1-Hydroxy-2-methyl-2-butenyl 4-diphosphate => H2O + NADP + Isopentenyldiphosphate in the cytosol. isopentenyl-diphosphate:NAD(P)+ oxidoreductase (EC 1.17.1.2), no gene assigned.
- NADH + H+ + 1-Hydroxy-2-methyl-2-butenyl 4-diphosphate => H2O + NAD + DMAPP in the cytosol. 1-hydroxy-2-methyl-2-(E)-butenyl 4-diphosphate reductase (dmpp) (EC 1.17.1.2), no gene assigned.

Subsystem: Terpenoid backbone biosynthesis